One subsystem of AGORA2 Enterococcus faecalis 7330245 2, a genome-scale metabolic model of Enterococcus faecalis 7330245 2, version 2.01: 4 reactions and 4 genes.

1. Adenine Phosphoribosyltransferase, EC 2.4.2.7, 2.4.2.8
   Adenine + 5-Phospho-alpha-D-ribose 1-diphosphate -> AMP + Diphosphate  (cytosol)
   Genes: Q9U_RS11900

2. Guanine Phosphoribosyltransferase, EC 2.4.2.22, 2.4.2.7, 2.4.2.8
   Guanine + 5-Phospho-alpha-D-ribose 1-diphosphate -> GMP + Diphosphate  (cytosol)
   Genes: Q9U_RS04960

3. Hypoxanthine Phosphoribosyltransferase (Hypoxanthine), EC 2.4.2.8
   Hypoxanthine + 5-Phospho-alpha-D-ribose 1-diphosphate -> IMP + Diphosphate  (cytosol)
   Genes: Q9U_RS04960

4. uracil phosphoribosyltransferase, EC 2.4.2.9
   5-Phospho-alpha-D-ribose 1-diphosphate + uracil -> Diphosphate + UMP  (cytosol)
   Genes: Q9U_RS12060 and (Q9U_RS14830 or Q9U_RS12060)

Subsystem: Nucleotide salvage pathway